Glycerophospholipid metabolism in Chlamydia trachomatis serovar A (strain A2497)
Subsystem of Path2Models BMID000000142015, a genome-scale metabolic model of Chlamydia trachomatis serovar A (strain A2497). It holds 12 reactions and 21 genes.
The model assigns no subsystems; reactions are grouped by the KEGG pathway of their KEGG reaction, so a group may be only a fragment of its pathway. Arrows are two-way because the pipeline did not curate directions.

1. CDP-diacylglycerol:L-serine 3-phosphatidyltransferase (MNXR58187_i), EC 2.7.8.8
   H(+) + CMP + 3-sn-phosphatidyl-L-serine <=> a CDP-diacylglycerol + L-serine  (intracellular)
   Genes: CTR_8331 or MetaCyc_GJU4_879_MONOMER

2. CTP:phosphatidate cytidyltransferase (MNXR5890_i), EC 2.7.7.41
   H(+) + diphosphate(3-) + a CDP-diacylglycerol <=> H(+) + a 1,2-diacylglycerol-3-phosphate + CTP(3-)  (intracellular)
   Genes: CTR_4531 or MetaCyc_GJU4_478_MONOMER

3. acyl-CoA:1-acyl-sn-glycerol-3-phosphate 2-O-acyltransferase (MNXR7806_i), EC 2.3.1.51
   a 1,2-diacylglycerol-3-phosphate + CoA <=> 1-acyl-sn-glycerol 3-phosphate + acyl-CoA  (intracellular)
   Genes: CTR_4551 or CTR_7791 or MetaCyc_GJU4_480_MONOMER or MetaCyc_GJU4_824_MONOMER

4. acyl-CoA:sn-glycerol-3-phosphate 1-O-acyltransferase (MNXR6027_i), EC 2.3.1.15
   CoA + 1-acyl-sn-glycerol 3-phosphate <=> acyl-CoA + sn-glycerol 3-phosphate(2-)  (intracellular)
   Genes: CTR_8121 or CTR_8171 or MetaCyc_GJU4_858_MONOMER

5. sn-Glycerol-3-phosphate:NAD+ 2-oxidoreductase (MNXR2438_i), EC 1.1.1.261, 1.1.1.8, 1.1.1.94
   H(+) + NADH(2-) + glycerone phosphate <=> sn-glycerol 3-phosphate(2-) + NAD(+)  (intracellular)
   Genes: CTR_7181

6. sn-Glycerol-3-phosphate:NADP+ 2-oxidoreductase (MNXR2439_i), EC 1.1.1.261, 1.1.1.94
   H(+) + NADPH + glycerone phosphate <=> NADP(+) + sn-glycerol 3-phosphate(2-)  (intracellular)
   Genes: CTR_7181 or MetaCyc_GJU4_755_MONOMER

7. CDP-diacylglycerol:sn-glycerol-3-phosphate 3-phosphatidyltransferase (MNXR1099_i), EC 2.7.8.5
   H(+) + CMP + 3-(3-sn-phosphatidyl)-sn-glycerol 1-phosphate <=> a CDP-diacylglycerol + sn-glycerol 3-phosphate(2-)  (intracellular)
   Genes: CTR_4981 or CTR_8021 or MetaCyc_GJU4_526_MONOMER or MetaCyc_GJU4_847_MONOMER

8. Phosphatidylglycerophosphate phosphohydrolase (MNXR56093_i), EC 3.1.3.27
   H2O + 3-(3-sn-phosphatidyl)-sn-glycerol 1-phosphate <=> sn-glycerol 3-phosphate(2-) + phosphate  (intracellular)

9. Phosphatidylcholine phosphatidohydrolase (MNXR25497_i), EC 3.1.4.4
   H(+) + a 1,2-diacylglycerol-3-phosphate + choline <=> a 1,2-diacyl-sn-glycero-3-phosphocholine + H2O  (intracellular)
   Genes: MetaCyc_GJU4_298_MONOMER

10. L-1-phosphatidylethanolamine:L-serine phosphatidyltransferase (MNXR57369_i), EC 2.7.8.29
   ethanolamine + 3-sn-phosphatidyl-L-serine <=> sn-glycero-3-phosphoethanolamine zwitterion + L-serine  (intracellular)
   Genes: CTR_7031

11. Phsophatidyl-L-serine carboxy-lyase (MNXR56304_i), EC 4.1.1.65
   H(+) + 3-sn-phosphatidyl-L-serine <=> CO(2) + sn-glycero-3-phosphoethanolamine zwitterion  (intracellular)
   Genes: CTR_7031 or MetaCyc_GJU4_739_MONOMER

12. 2-Acyl-sn-glycero-3-phosphoethanolamine O-acyltransferase (MNXR59726_i), EC 2.3.1.40
   2-acyl-sn-glycero-3-phosphoethanolamine + acyl-[acyl-carrier protein] <=> sn-glycero-3-phosphoethanolamine zwitterion + holo-[acyl-carrier protein]  (intracellular)
   Genes: MetaCyc_GJU4_825_MONOMER